Reactions with no subsystem in an organism or community that the file does not name
Subsystem of bin81.mdl (vicru93/Community-scale-metabolic-modelling-in-AD), a genome-scale metabolic model of an organism or community that the file does not name. It holds 103 reactions and 226 genes.

- ATP + 1,2-Dianteisoheptadecanoyl-sn-glycerol <-> ADP + 1,2-dianteisoheptadecanoyl-sn-glycerol 3-phosphate in the cytosol. anteisoheptadecanoyl-Diacylglycerol kinase (EC 2.7.1.107), encoded by bin81.fa_assembly.RAST.CDS.224_mRNA and bin81.fa_assembly.RAST.CDS.224.
- CTP + 1,2-dianteisoheptadecanoyl-sn-glycerol 3-phosphate -> PPi + H+ + CDP-1,2-dianteisoheptadecanoylglycerol in the cytosol. anteisoheptadecanoyl-phosphatidate cytidylyltransferase (EC 2.7.7.41), encoded by bin81.fa_assembly.RAST.CDS.1393 and bin81.fa_assembly.RAST.CDS.1393_mRNA.
- fa11coa + 1-isoheptadecanoyl-sn-glycerol 3-phosphate -> CoA + H+ + 1,2-diisoheptadecanoyl-sn-glycerol 3-phosphate in the cytosol. isoheptadecanoyl-1-acylglycerol-3-phosphate O-acyltransferase (EC 2.3.1.51), encoded by bin81.fa_assembly.RAST.CDS.369.
- ATP + 1,2-Diisoheptadecanoyl-sn-glycerol <-> ADP + 1,2-diisoheptadecanoyl-sn-glycerol 3-phosphate in the cytosol. isoheptadecanoyl-Diacylglycerol kinase (EC 2.7.1.107), encoded by bin81.fa_assembly.RAST.CDS.224_mRNA and bin81.fa_assembly.RAST.CDS.224.
- CTP + 1,2-diisoheptadecanoyl-sn-glycerol 3-phosphate -> PPi + H+ + CDP-1,2-diisoheptadecanoylglycerol in the cytosol. isoheptadecanoyl-phosphatidate cytidylyltransferase (EC 2.7.7.41), encoded by bin81.fa_assembly.RAST.CDS.1393 and bin81.fa_assembly.RAST.CDS.1393_mRNA.
- H2O + Gly-Phe <-> Glycine + L-Phenylalanine in the cytosol. Gly-Phe aminopeptidase (EC 3.4.11.2), encoded by (bin81.fa_assembly.RAST.CDS.1057_mRNA and bin81.fa_assembly.RAST.CDS.1057) or (bin81.fa_assembly.RAST.CDS.980_mRNA and bin81.fa_assembly.RAST.CDS.980).
- H2O + L-alanylglycine <-> Glycine + L-Alanine in the cytosol. aminopeptidase (EC 3.4.13.18), encoded by (bin81.fa_assembly.RAST.CDS.1057_mRNA and bin81.fa_assembly.RAST.CDS.1057) or (bin81.fa_assembly.RAST.CDS.980_mRNA and bin81.fa_assembly.RAST.CDS.980).
- H2O + Gly-Tyr <-> Glycine + L-Tyrosine in the cytosol. Gly-Try aminopeptidase (EC 3.4.11.2), encoded by (bin81.fa_assembly.RAST.CDS.1057_mRNA and bin81.fa_assembly.RAST.CDS.1057) or (bin81.fa_assembly.RAST.CDS.980_mRNA and bin81.fa_assembly.RAST.CDS.980).
- H2O + Gly-Gln <-> Glycine + L-Glutamine in the cytosol. aminopeptidase (EC 3.4.13.18), encoded by (bin81.fa_assembly.RAST.CDS.1057_mRNA and bin81.fa_assembly.RAST.CDS.1057) or (bin81.fa_assembly.RAST.CDS.980_mRNA and bin81.fa_assembly.RAST.CDS.980).
- H2O + Gly-Cys <-> Glycine + L-Cysteine in the cytosol. Gly-Cys aminopeptidase (EC 3.4.11.2), encoded by (bin81.fa_assembly.RAST.CDS.1057_mRNA and bin81.fa_assembly.RAST.CDS.1057) or (bin81.fa_assembly.RAST.CDS.980_mRNA and bin81.fa_assembly.RAST.CDS.980).
- 0.388589 L-Glutamate + 27.685 H2O + 35.595 ATP + 0.904338 Glycine + 0.759012 L-Alanine + 0.506271 L-Lysine + 0.356206 L-Aspartate + 0.437557 L-Arginine + 0.388589 L-Glutamine + 0.318295 L-Serine + 0.226677 L-Methionine + 0.0837204 L-Tryptophan + 0.274066 L-Phenylalanine + 0.21404 L-Tyrosine + 0.135058 L-Cysteine + 0.665814 L-Leucine + 0.140587 L-Histidine + 0.326983 L-Proline + 0.356206 L-Asparagine + 0.624744 L-Valine + 0.374372 L-Threonine + 0.428869 L-Isoleucine -> Protein + 35.595 ADP + 35.595 Phosphate + 35.595 H+ in the cytosol. Protein synthesis (B. subtilis), encoded by bin81.fa_assembly.RAST.CDS.838_mRNA and bin81.fa_assembly.RAST.CDS.1062_mRNA and bin81.fa_assembly.RAST.CDS.1052_mRNA and bin81.fa_assembly.RAST.CDS.732_mRNA and bin81.fa_assembly.RAST.CDS.1603 and bin81.fa_assembly.RAST.CDS.283 and bin81.fa_assembly.RAST.CDS.1059_mRNA and bin81.fa_assembly.RAST.CDS.839_mRNA and bin81.fa_assembly.RAST.CDS.748_mRNA and bin81.fa_assembly.RAST.CDS.1047 and bin81.fa_assembly.RAST.CDS.1036_mRNA and bin81.fa_assembly.RAST.CDS.366_mRNA and bin81.fa_assembly.RAST.CDS.1059 and bin81.fa_assembly.RAST.CDS.1040_mRNA and bin81.fa_assembly.RAST.CDS.1529 and bin81.fa_assembly.RAST.CDS.90 and bin81.fa_assembly.RAST.CDS.68 and bin81.fa_assembly.RAST.CDS.599_mRNA and bin81.fa_assembly.RAST.CDS.329_mRNA and bin81.fa_assembly.RAST.CDS.2038 and bin81.fa_assembly.RAST.CDS.737_mRNA and bin81.fa_assembly.RAST.CDS.1065_mRNA and bin81.fa_assembly.RAST.CDS.950 and bin81.fa_assembly.RAST.CDS.1046_mRNA and bin81.fa_assembly.RAST.CDS.1920_mRNA and bin81.fa_assembly.RAST.CDS.733_mRNA and bin81.fa_assembly.RAST.CDS.1035_mRNA and bin81.fa_assembly.RAST.CDS.90_mRNA and bin81.fa_assembly.RAST.CDS.1825_mRNA and bin81.fa_assembly.RAST.CDS.456_mRNA and bin81.fa_assembly.RAST.CDS.1529_mRNA and bin81.fa_assembly.RAST.CDS.1042_mRNA and bin81.fa_assembly.RAST.CDS.1050 and bin81.fa_assembly.RAST.CDS.1826 and bin81.fa_assembly.RAST.CDS.950_mRNA and bin81.fa_assembly.RAST.CDS.1043 and bin81.fa_assembly.RAST.CDS.1028 and bin81.fa_assembly.RAST.CDS.366 and bin81.fa_assembly.RAST.CDS.768_mRNA and bin81.fa_assembly.RAST.CDS.316 and bin81.fa_assembly.RAST.CDS.1039 and bin81.fa_assembly.RAST.CDS.748 and bin81.fa_assembly.RAST.CDS.395 and bin81.fa_assembly.RAST.CDS.122_mRNA and bin81.fa_assembly.RAST.CDS.839 and bin81.fa_assembly.RAST.CDS.1051 and bin81.fa_assembly.RAST.CDS.1064_mRNA and bin81.fa_assembly.RAST.CDS.329 and bin81.fa_assembly.RAST.CDS.1045_mRNA and bin81.fa_assembly.RAST.CDS.1010 and bin81.fa_assembly.RAST.CDS.1041_mRNA and bin81.fa_assembly.RAST.CDS.838 and bin81.fa_assembly.RAST.CDS.1398_mRNA and bin81.fa_assembly.RAST.CDS.1060 and bin81.fa_assembly.RAST.CDS.595_mRNA and bin81.fa_assembly.RAST.CDS.1047_mRNA and bin81.fa_assembly.RAST.CDS.1045 and bin81.fa_assembly.RAST.CDS.1043_mRNA and bin81.fa_assembly.RAST.CDS.1036 and bin81.fa_assembly.RAST.CDS.886_mRNA and bin81.fa_assembly.RAST.CDS.1031 and bin81.fa_assembly.RAST.CDS.1035 and bin81.fa_assembly.RAST.CDS.1037 and bin81.fa_assembly.RAST.CDS.1039_mRNA and bin81.fa_assembly.RAST.CDS.1825 and bin81.fa_assembly.RAST.CDS.1046 and bin81.fa_assembly.RAST.CDS.282 and bin81.fa_assembly.RAST.CDS.1054 and bin81.fa_assembly.RAST.CDS.1048 and bin81.fa_assembly.RAST.CDS.1058_mRNA and bin81.fa_assembly.RAST.CDS.1038_mRNA and bin81.fa_assembly.RAST.CDS.1064 and bin81.fa_assembly.RAST.CDS.358_mRNA and bin81.fa_assembly.RAST.CDS.1049 and bin81.fa_assembly.RAST.CDS.1031_mRNA and bin81.fa_assembly.RAST.CDS.1029 and bin81.fa_assembly.RAST.CDS.1054_mRNA and bin81.fa_assembly.RAST.CDS.1062 and bin81.fa_assembly.RAST.CDS.1826_mRNA and bin81.fa_assembly.RAST.CDS.1687_mRNA and bin81.fa_assembly.RAST.CDS.1918 and bin81.fa_assembly.RAST.CDS.886 and bin81.fa_assembly.RAST.CDS.837 and bin81.fa_assembly.RAST.CDS.595 and bin81.fa_assembly.RAST.CDS.43 and bin81.fa_assembly.RAST.CDS.1398 and bin81.fa_assembly.RAST.CDS.885_mRNA and bin81.fa_assembly.RAST.CDS.599 and bin81.fa_assembly.RAST.CDS.729 and bin81.fa_assembly.RAST.CDS.43_mRNA and bin81.fa_assembly.RAST.CDS.1052 and bin81.fa_assembly.RAST.CDS.1010_mRNA and bin81.fa_assembly.RAST.CDS.282_mRNA and bin81.fa_assembly.RAST.CDS.42 and bin81.fa_assembly.RAST.CDS.1037_mRNA and bin81.fa_assembly.RAST.CDS.1687 and bin81.fa_assembly.RAST.CDS.122 and bin81.fa_assembly.RAST.CDS.1038 and bin81.fa_assembly.RAST.CDS.1044_mRNA and bin81.fa_assembly.RAST.CDS.1058 and bin81.fa_assembly.RAST.CDS.42_mRNA and bin81.fa_assembly.RAST.CDS.1065 and bin81.fa_assembly.RAST.CDS.1920 and bin81.fa_assembly.RAST.CDS.1028_mRNA and bin81.fa_assembly.RAST.CDS.1918_mRNA and bin81.fa_assembly.RAST.CDS.316_mRNA and bin81.fa_assembly.RAST.CDS.737 and bin81.fa_assembly.RAST.CDS.203_mRNA and bin81.fa_assembly.RAST.CDS.395_mRNA and bin81.fa_assembly.RAST.CDS.885 and bin81.fa_assembly.RAST.CDS.588 and bin81.fa_assembly.RAST.CDS.1042 and bin81.fa_assembly.RAST.CDS.1044 and bin81.fa_assembly.RAST.CDS.588_mRNA and bin81.fa_assembly.RAST.CDS.733 and bin81.fa_assembly.RAST.CDS.768 and bin81.fa_assembly.RAST.CDS.1049_mRNA and bin81.fa_assembly.RAST.CDS.203 and bin81.fa_assembly.RAST.CDS.1040 and bin81.fa_assembly.RAST.CDS.2037 and bin81.fa_assembly.RAST.CDS.358 and bin81.fa_assembly.RAST.CDS.1041 and bin81.fa_assembly.RAST.CDS.1050_mRNA and bin81.fa_assembly.RAST.CDS.1051_mRNA and bin81.fa_assembly.RAST.CDS.456 and bin81.fa_assembly.RAST.CDS.901 and bin81.fa_assembly.RAST.CDS.1029_mRNA and bin81.fa_assembly.RAST.CDS.732.
- 0.0121667 DNA + 0.544167 Protein + 0.191167 mRNA + 0.00160004 CoA + 0.00160004 ACP + 0.00160004 NAD + 0.00160004 NADP + 0.00160004 K+ + 0.00160004 Mg + 0.00160004 fe3 + 0.00160004 Ca2+ + 0.00160004 Cl- + 0.00160004 Co2+ + 0.00160004 Cu2+ + 0.00160004 FAD + 0.00160004 Fe2+ + 0.00160004 Mn2+ + 0.00160004 Sulfate + 0.00160004 Zn2+ + 0.00160004 Pyridoxal phosphate + 0.00160004 Riboflavin + 0.00160004 S-Adenosyl-L-methionine + 0.00160004 10-Formyltetrahydrofolate + 0.00160004 Tetrahydrofolate + 0.00160004 5-Methyltetrahydrofolate + 0.00160004 GSH + 0.00160004 Heme + 0.00160004 Siroheme + 0.00160004 Spermidine + 0.00160004 Putrescine + 0.00160004 TPP + 0.00160004 Ubiquinone-8 + 0.00160004 2-Demethylmenaquinone 8 + 0.00160004 Menaquinone 8 + 0.00160004 Calomide + 0.0248035 Stearoylcardiolipin (B. subtilis) + 0.0248035 Phosphatidylglycerol dioctadecanoyl + 0.0248035 phosphatidylethanolamine dioctadecanoyl + 0.0320793 Lauroyl-KDO2-lipid IV(A) + 0.0320793 Bactoprenyl diphosphate + 0.0320793 Peptidoglycan polymer (n subunits) + 40 ATP + 40 H2O -> 0.00160004 apo-ACP + 39.9984 Phosphate + 0.00160004 Dimethylbenzimidazole + 0.00160004 Cobinamide + 0.0320793 Peptidoglycan polymer (n-1 subunits) + 40 ADP + 40 H+ + Biomass in the cytosol. GramNegativeBiomass, no gene assigned.
- Prenol-45n teichoic acid-glucose substituted + Peptidoglycan polymer (n-1 subunits) <-> H+ + Undecaprenylphosphate + glycerol teichoic acid (n=45), linked, glucose substituted in the cytosol. Teichoic acid (glucose substituted) export (EC 3.6.3.40), encoded by bin81.fa_assembly.RAST.CDS.1677_mRNA and bin81.fa_assembly.RAST.CDS.1677.
- Prenol-45n teichoic acid + Peptidoglycan polymer (n-1 subunits) <-> H+ + Undecaprenylphosphate + glycerol teichoic acid (n=45), linked, unsubstituted in the cytosol. Teichoic acid (unsubstituted) export (EC 3.6.3.40), encoded by bin81.fa_assembly.RAST.CDS.1677_mRNA and bin81.fa_assembly.RAST.CDS.1677.
- Prenol-45n teichoic acid-alanine substituted + Peptidoglycan polymer (n-1 subunits) <-> H+ + Undecaprenylphosphate + glycerol teichoic acid (n=45), linked, D-ala substituted in the cytosol. Teichoic acid (D-alanine substituted) export (EC 3.6.3.40), encoded by bin81.fa_assembly.RAST.CDS.1677_mRNA and bin81.fa_assembly.RAST.CDS.1677.
- Undecaprenyl-diphospho-N-acetylmuramoyl--N-acetylglucosamine-L-ala-D-glu-meso-2-6-diaminopimeloyl-D-ala-D-ala + Peptidoglycan polymer (n-1 subunits) <-> Bactoprenyl diphosphate + Peptidoglycan polymer (n subunits) in the cytosol. Peptidoglycan subunit synthesis, encoded by bin81.fa_assembly.RAST.CDS.1620.
- H2O + Gly-Leu <-> Glycine + L-Leucine in the cytosol. Gly-Leu aminopeptidase (EC 3.4.11.2), encoded by (bin81.fa_assembly.RAST.CDS.1057_mRNA and bin81.fa_assembly.RAST.CDS.1057) or (bin81.fa_assembly.RAST.CDS.980_mRNA and bin81.fa_assembly.RAST.CDS.980).
- H2O + Gly-Met <-> Glycine + L-Methionine in the cytosol. aminopeptidase (EC 3.4.13.18), encoded by (bin81.fa_assembly.RAST.CDS.1057_mRNA and bin81.fa_assembly.RAST.CDS.1057) or (bin81.fa_assembly.RAST.CDS.980_mRNA and bin81.fa_assembly.RAST.CDS.980).
- H2O + gly-asn-L <-> Glycine + L-Asparagine in the cytosol. methionyl aminopeptidase, encoded by (bin81.fa_assembly.RAST.CDS.1057_mRNA and bin81.fa_assembly.RAST.CDS.1057) or (bin81.fa_assembly.RAST.CDS.980_mRNA and bin81.fa_assembly.RAST.CDS.980).
- H2O + H+ + met-L-ala-L <-> L-Alanine + L-Methionine in the cytosol. methionyl aminopeptidase, encoded by (bin81.fa_assembly.RAST.CDS.1057_mRNA and bin81.fa_assembly.RAST.CDS.1057) or (bin81.fa_assembly.RAST.CDS.980_mRNA and bin81.fa_assembly.RAST.CDS.980).
- H2O + ala-L-Thr-L <-> L-Alanine + L-Threonine in the cytosol. methionyl aminopeptidase, encoded by (bin81.fa_assembly.RAST.CDS.1057_mRNA and bin81.fa_assembly.RAST.CDS.1057) or (bin81.fa_assembly.RAST.CDS.980_mRNA and bin81.fa_assembly.RAST.CDS.980).
- H2O + Ala-Gln <-> L-Alanine + L-Glutamine in the cytosol. aminopeptidase (EC 3.4.13.18), encoded by bin81.fa_assembly.RAST.CDS.980_mRNA and bin81.fa_assembly.RAST.CDS.980.
- H2O + ala-L-glu-L <-> L-Glutamate + L-Alanine in the cytosol. methionyl aminopeptidase, encoded by (bin81.fa_assembly.RAST.CDS.1057_mRNA and bin81.fa_assembly.RAST.CDS.1057) or (bin81.fa_assembly.RAST.CDS.980_mRNA and bin81.fa_assembly.RAST.CDS.980).
- ATP + L-Glutamate + 10-Formyltetrahydrofolate -> ADP + Phosphate + H+ + 10-Formyl-THF-L-glutamate in the cytosol. 10-Formyltetrahydrofolate:L-glutamate ligase (ADP-forming) (EC 6.3.2.12, 6.3.2.17), encoded by bin81.fa_assembly.RAST.CDS.75.
- H2O + ala-L-asp-L <-> L-Alanine + L-Aspartate in the cytosol. aminopeptidase (EC 3.4.13.18), encoded by (bin81.fa_assembly.RAST.CDS.1057_mRNA and bin81.fa_assembly.RAST.CDS.1057) or (bin81.fa_assembly.RAST.CDS.980_mRNA and bin81.fa_assembly.RAST.CDS.980).
- H2O + Ala-His <-> L-Alanine + L-Histidine in the cytosol. aminopeptidase (EC 3.4.13.18), encoded by (bin81.fa_assembly.RAST.CDS.1057_mRNA and bin81.fa_assembly.RAST.CDS.1057) or (bin81.fa_assembly.RAST.CDS.980_mRNA and bin81.fa_assembly.RAST.CDS.980).
- L-Alanine + 4-methylthio 2-oxobutyrate -> Pyruvate + D-Methionine in the cytosol. D-Methionine:pyruvate aminotransferase (EC 2.6.1.41), no gene assigned.
- Pyruvate + UTP -> UDP + Phosphoenolpyruvate + H+ in the cytosol. UTP:pyruvate 2-O-phosphotransferase (EC 2.7.1.40), encoded by bin81.fa_assembly.RAST.CDS.1324 and bin81.fa_assembly.RAST.CDS.1324_mRNA.
- Pyruvate + CTP -> Phosphoenolpyruvate + H+ + CDP in the cytosol. CTP:pyruvate 2-O-phosphotransferase (EC 2.7.1.40), encoded by bin81.fa_assembly.RAST.CDS.1324 and bin81.fa_assembly.RAST.CDS.1324_mRNA.
- Pyruvate + 2-Hydroxyethyl-ThPP -> ALCTT + TPP in the cytosol. 2-Acetolactate pyruvate-lyase (carboxylating) (EC 2.2.1.6), no gene assigned.
- L-Methionine + 3MOP -> 4-methylthio 2-oxobutyrate + L-Isoleucine in the cytosol. Aminotransferase, no gene assigned.
- 3-Methyl-2-oxobutanoate + L-Isoleucine -> L-Valine + 3MOP in the cytosol. Valine:(S)-3-methyl-2-oxopentanoate aminotransferase (EC 2.6.1.32), no gene assigned.
- NADPH + H+ + 13-methyl-3-oxo-tetra-decanoyl-ACP <-> NADP + 13-methyl-3-hydroxy-tetra-decanoyl-ACP in the cytosol. 13-methyl-3-oxo-tetra-decanoyl-ACP:NADP+ oxidoreductase (EC 1.1.1.0), encoded by bin81.fa_assembly.RAST.CDS.170_mRNA and bin81.fa_assembly.RAST.CDS.170.
- NADPH + H+ + 8-methyl-3-oxo-nonanoyl-ACP <-> NADP + 8-methyl-3-hydroxy-nonanoyl-ACP in the cytosol. 8-methyl-3-oxo-nonanoyl-ACP:NADP+ oxidoreductase (EC 1.1.1.0), encoded by bin81.fa_assembly.RAST.CDS.170_mRNA and bin81.fa_assembly.RAST.CDS.170.
- NAD + TTP -> NADP + H+ + dTDP in the cytosol. NAD kinase (dTTP) (EC 2.7.1.23), encoded by bin81.fa_assembly.RAST.CDS.1187 and bin81.fa_assembly.RAST.CDS.1187_mRNA.
- H2O + gly-pro-L -> Glycine + L-Proline in the cytosol. methionyl aminopeptidase, encoded by (bin81.fa_assembly.RAST.CDS.1057_mRNA and bin81.fa_assembly.RAST.CDS.1057) or (bin81.fa_assembly.RAST.CDS.980_mRNA and bin81.fa_assembly.RAST.CDS.980).
- NADPH + H+ + 3-Oxooctodecanoyl-ACP <-> NADP + 3-Hydroxyoctodecanoyl-ACP in the cytosol. 3-Hydroxyoctodecanoyl-ACP:NADP+ oxidoreductase (EC 1.1.1.0), encoded by bin81.fa_assembly.RAST.CDS.170_mRNA and bin81.fa_assembly.RAST.CDS.170.
- ATP + 1,2-Diisopentadecanoyl-sn-glycerol <-> ADP + 1,2-diisopentadecanoyl-sn-glycerol 3-phosphate in the cytosol. isopentadecanoyl-Diacylglycerol kinase (EC 2.7.1.107), encoded by bin81.fa_assembly.RAST.CDS.224_mRNA and bin81.fa_assembly.RAST.CDS.224.
- CTP + 1,2-diisopentadecanoyl-sn-glycerol 3-phosphate -> PPi + H+ + CDP-1,2-diisopentadecanoylglycerol in the cytosol. isopentadecanoyl-phosphatidate cytidylyltransferase (EC 2.7.7.41), encoded by bin81.fa_assembly.RAST.CDS.1393 and bin81.fa_assembly.RAST.CDS.1393_mRNA.
- H+ + strcoa + 1-octadecanoyl-sn-glycerol 3-phosphate -> CoA + 1,2-dioctadecanoyl-sn-glycerol 3-phosphate in the cytosol. stearoyl-1-acylglycerol-3-phosphate O-acyltransferase (EC 2.3.1.51), encoded by bin81.fa_assembly.RAST.CDS.369.
- NADPH + H+ + 4-methyl-3-oxo-pentanoyl-ACP <-> NADP + 4-methyl-3-hydroxy-pentanoyl-ACP in the cytosol. 4-methyl-3-oxo-pentanoyl-ACP:NADP+ oxidoreductase (EC 1.1.1.0), encoded by bin81.fa_assembly.RAST.CDS.170_mRNA and bin81.fa_assembly.RAST.CDS.170.
- NADPH + H+ + 10-methyl-3-oxo-undecanoyl-ACP <-> NADP + 10-methyl-3-hydroxy-undecanoyl-ACP in the cytosol. 10-methyl-3-oxo-undecanoyl-ACP:NADP+ oxidoreductase (EC 1.1.1.0), encoded by bin81.fa_assembly.RAST.CDS.170_mRNA and bin81.fa_assembly.RAST.CDS.170.
- NADPH + H+ + 5-methyl-3-oxo-hexanoyl-ACP <-> NADP + 5-methyl-3-hydroxy-hexanoyl-ACP in the cytosol. 5-methyl-3-oxo-hexanoyl-ACP:NADP+ oxidoreductase (EC 1.1.1.0), encoded by bin81.fa_assembly.RAST.CDS.170_mRNA and bin81.fa_assembly.RAST.CDS.170.
- 2 H+ + Diisohexadecanoylphosphatidylserine -> CO2 + Diisohexadecanoylphosphatidylethanolamine in the cytosol. isohexadecanoyl-phosphatidylserine decarboxylase (EC 4.1.1.65), encoded by bin81.fa_assembly.RAST.CDS.1943_mRNA and bin81.fa_assembly.RAST.CDS.1943.
- H2O + Brachiose -> 2 D-Glucose in the cytosol. Isomaltose 6-alpha-D-glucanohydrolase (EC 3.2.1.10), encoded by bin81.fa_assembly.RAST.CDS.1617 and bin81.fa_assembly.RAST.CDS.1617_mRNA.
- H2O + alpha-Methyl-D-glucoside <-> D-Glucose + Methanol in the cytosol. beta-glucosidase (methyl-alpha-D-glucoside) (EC 3.2.1.21), encoded by bin81.fa_assembly.RAST.CDS.1592 and bin81.fa_assembly.RAST.CDS.1590 and bin81.fa_assembly.RAST.CDS.694_mRNA and bin81.fa_assembly.RAST.CDS.1588_mRNA and bin81.fa_assembly.RAST.CDS.1590_mRNA and bin81.fa_assembly.RAST.CDS.1588 and bin81.fa_assembly.RAST.CDS.694.
- H2O + beta-Methylglucoside <-> D-Glucose + Methanol in the cytosol. beta-glucosidase (EC 3.2.1.21), encoded by bin81.fa_assembly.RAST.CDS.1592 and bin81.fa_assembly.RAST.CDS.1590 and bin81.fa_assembly.RAST.CDS.694_mRNA and bin81.fa_assembly.RAST.CDS.1588_mRNA and bin81.fa_assembly.RAST.CDS.1590_mRNA and bin81.fa_assembly.RAST.CDS.1588 and bin81.fa_assembly.RAST.CDS.694.
- fa1coa + 1-isotetradecanoyl-sn-glycerol 3-phosphate -> CoA + H+ + 1,2-diisotetradecanoyl-sn-glycerol 3-phosphate in the cytosol. isotetradecanoyl-1-acylglycerol-3-phosphate O-acyltransferase (EC 2.3.1.51), encoded by bin81.fa_assembly.RAST.CDS.369.
- CTP + 1,2-diisotetradecanoyl-sn-glycerol 3-phosphate -> PPi + H+ + CDP-1,2-diisotetradecanoylglycerol in the cytosol. isotetradecanoyl-phosphatidate cytidylyltransferase (EC 2.7.7.41), encoded by bin81.fa_assembly.RAST.CDS.1393 and bin81.fa_assembly.RAST.CDS.1393_mRNA.
- ATP + 1,2-Diisotetradecanoyl-sn-glycerol <-> ADP + 1,2-diisotetradecanoyl-sn-glycerol 3-phosphate in the cytosol. isotetradecanoyl-Diacylglycerol kinase (EC 2.7.1.107), encoded by bin81.fa_assembly.RAST.CDS.224_mRNA and bin81.fa_assembly.RAST.CDS.224.
- NADPH + H+ + 7-methyl-3-oxo-octanoyl-ACP <-> NADP + 7-methyl-3-hydroxy-octanoyl-ACP in the cytosol. 7-methyl-3-oxo-octanoyl-ACP:NADP+ oxidoreductase (EC 1.1.1.0), encoded by bin81.fa_assembly.RAST.CDS.170_mRNA and bin81.fa_assembly.RAST.CDS.170.
- H2O + NAD + Aminoacetaldehyde -> NADH + Glycine + 2 H+ in the cytosol. aldehyde dehydrogenase (aminoacetaldehyde, NAD), encoded by bin81.fa_assembly.RAST.CDS.1527_mRNA and bin81.fa_assembly.RAST.CDS.1527.
- H2O + Ala-Leu -> L-Alanine + L-Leucine in the cytosol. aminopeptidase (EC 3.4.13.18), encoded by (bin81.fa_assembly.RAST.CDS.1057_mRNA and bin81.fa_assembly.RAST.CDS.1057) or (bin81.fa_assembly.RAST.CDS.980_mRNA and bin81.fa_assembly.RAST.CDS.980).
- NADPH + H+ + 14-methyl-3-oxo-pentadecanoyl-ACP <-> NADP + 14-methyl-3-hydroxy-pentadecanoyl-ACP in the cytosol. 14-methyl-3-oxo-pentadecanoyl-ACP:NADP+ oxidoreductase (EC 1.1.1.0), encoded by bin81.fa_assembly.RAST.CDS.170_mRNA and bin81.fa_assembly.RAST.CDS.170.
- 2 H+ + Dianteisopentadecanoylphosphatidylserine -> CO2 + Dianteisopentadecanoylphosphatidylethanolamine in the cytosol. anteisopentadecanoyl-phosphatidylserine decarboxylase (EC 4.1.1.65), encoded by bin81.fa_assembly.RAST.CDS.1943_mRNA and bin81.fa_assembly.RAST.CDS.1943.
- NADP + GDP-L-rhamnose <-> NADPH + H+ + GDP-4-oxo-L-rhamnose in the cytosol. dTDP-6-deoxy-L-mannose:NADP+ 4-oxidoreductase (EC 1.1.1.133), encoded by bin81.fa_assembly.RAST.CDS.1163_mRNA and bin81.fa_assembly.RAST.CDS.1254_mRNA and bin81.fa_assembly.RAST.CDS.1254 and bin81.fa_assembly.RAST.CDS.1163.
- NADPH + H+ + 6-methyl-3-oxo-octanoyl-ACP <-> NADP + 6-methyl-3-hydroxy-octanoyl-ACP in the cytosol. 6-methyl-3-oxo-octanoyl-ACP:NADP+ oxidoreductase (EC 1.1.1.0), encoded by bin81.fa_assembly.RAST.CDS.170_mRNA and bin81.fa_assembly.RAST.CDS.170.
- NADPH + H+ + 12-methyl-3-oxo-tetra-decanoyl-ACP <-> NADP + 12-methyl-3-hydroxy-tetra-decanoyl-ACP in the cytosol. 12-methyl-3-oxo-tetra-decanoyl-ACP:NADP+ oxidoreductase (EC 1.1.1.0), encoded by bin81.fa_assembly.RAST.CDS.170_mRNA and bin81.fa_assembly.RAST.CDS.170.
- ATP + 1,2-Diisohexadecanoyl-sn-glycerol -> ADP + 1,2-diisohexadecanoyl-sn-glycerol 3-phosphate in the cytosol. isohexadecanoyl-Diacylglycerol kinase (EC 2.7.1.107), encoded by bin81.fa_assembly.RAST.CDS.224_mRNA and bin81.fa_assembly.RAST.CDS.224.
- CTP + 1,2-diisohexadecanoyl-sn-glycerol 3-phosphate -> PPi + H+ + CDP-1,2-diisohexadecanoylglycerol in the cytosol. isohexadecanoyl-phosphatidate cytidylyltransferase (EC 2.7.7.41), encoded by bin81.fa_assembly.RAST.CDS.1393 and bin81.fa_assembly.RAST.CDS.1393_mRNA.
- fa12coa + 1-anteisoheptadecanoyl-sn-glycerol 3-phosphate -> CoA + H+ + 1,2-dianteisoheptadecanoyl-sn-glycerol 3-phosphate in the cytosol. anteisoheptadecanoyl-1-acylglycerol-3-phosphate O-acyltransferase (EC 2.3.1.51), encoded by bin81.fa_assembly.RAST.CDS.369.
- NADPH + H+ + 14-methyl-3-oxo-hexa-decanoyl-ACP <-> NADP + 14-methyl-3-hydroxy-hexa-decanoyl-ACP in the cytosol. 14-methyl-3-oxo-hexa-decanoyl-ACP:NADP+ oxidoreductase (EC 1.1.1.0), encoded by bin81.fa_assembly.RAST.CDS.170_mRNA and bin81.fa_assembly.RAST.CDS.170.
- 5 H2O + Dextrin -> 6 D-Glucose in the cytosol. Maltodextrin glucosidase (dextrin), encoded by bin81.fa_assembly.RAST.CDS.1617 and bin81.fa_assembly.RAST.CDS.1617_mRNA.
- NADPH + H+ + 11-methyl-3-oxo-dodecanoyl-ACP <-> NADP + 11-methyl-3-hydroxy-dodecanoyl-ACP in the cytosol. 11-methyl-3-oxo-dodecanoyl-ACP:NADP+ oxidoreductase (EC 1.1.1.0), encoded by bin81.fa_assembly.RAST.CDS.170_mRNA and bin81.fa_assembly.RAST.CDS.170.
- 2 H+ + Diisopentadecanoylphosphatidylserine -> CO2 + Diisopentadecanoylphosphatidylethanolamine in the cytosol. isopentadecanoyl-phosphatidylserine decarboxylase (EC 4.1.1.65), encoded by bin81.fa_assembly.RAST.CDS.1943_mRNA and bin81.fa_assembly.RAST.CDS.1943.
- NADPH + H+ + 15-methyl-3-oxo-hexa-decanoyl-ACP <-> NADP + 15-methyl-3-hydroxy-hexa-decanoyl-ACP in the cytosol. 15-methyl-3-oxo-hexa-decanoyl-ACP:NADP+ oxidoreductase (EC 1.1.1.0), encoded by bin81.fa_assembly.RAST.CDS.170_mRNA and bin81.fa_assembly.RAST.CDS.170.
- fa6coa + 1-isohexadecanoyl-sn-glycerol 3-phosphate -> CoA + H+ + 1,2-diisohexadecanoyl-sn-glycerol 3-phosphate in the cytosol. isohexadecanoyl-1-acylglycerol-3-phosphate O-acyltransferase (EC 2.3.1.51), encoded by bin81.fa_assembly.RAST.CDS.369.
- ATP + 1,2-Dianteisopentadecanoyl-sn-glycerol <-> ADP + 1,2-dianteisopentadecanoyl-sn-glycerol 3-phosphate in the cytosol. anteisopentadecanoyl-Diacylglycerol kinase (EC 2.7.1.107), encoded by bin81.fa_assembly.RAST.CDS.224_mRNA and bin81.fa_assembly.RAST.CDS.224.
- CTP + 1,2-dianteisopentadecanoyl-sn-glycerol 3-phosphate -> PPi + H+ + CDP-1,2-dianteisopentadecanoylglycerol in the cytosol. anteisopentadecanoyl-phosphatidate cytidylyltransferase (EC 2.7.7.41), encoded by bin81.fa_assembly.RAST.CDS.1393 and bin81.fa_assembly.RAST.CDS.1393_mRNA.
- NADPH + H+ + 9-methyl-3-oxo-decanoyl-ACP <-> NADP + 9-methyl-3-hydroxy-decanoyl-ACP in the cytosol. 9-methyl-3-oxo-decanoyl-ACP:NADP+ oxidoreductase (EC 1.1.1.0), encoded by bin81.fa_assembly.RAST.CDS.170_mRNA and bin81.fa_assembly.RAST.CDS.170.
- 0.516638 dATP + 0.516638 dGTP + 0.516638 dCTP + 0.516638 TTP -> DNA + 2.06655 PPi in the cytosol. DNA synthesis, encoded by bin81.fa_assembly.RAST.CDS.1243 and bin81.fa_assembly.RAST.CDS.1466 and bin81.fa_assembly.RAST.CDS.191_mRNA and bin81.fa_assembly.RAST.CDS.1340_mRNA and bin81.fa_assembly.RAST.CDS.115 and bin81.fa_assembly.RAST.CDS.288 and bin81.fa_assembly.RAST.CDS.1915 and bin81.fa_assembly.RAST.CDS.1243_mRNA and bin81.fa_assembly.RAST.CDS.1915_mRNA and bin81.fa_assembly.RAST.CDS.422_mRNA and bin81.fa_assembly.RAST.CDS.94_mRNA and bin81.fa_assembly.RAST.CDS.701 and bin81.fa_assembly.RAST.CDS.341 and bin81.fa_assembly.RAST.CDS.341_mRNA and bin81.fa_assembly.RAST.CDS.1340 and bin81.fa_assembly.RAST.CDS.285_mRNA and bin81.fa_assembly.RAST.CDS.1771_mRNA and bin81.fa_assembly.RAST.CDS.288_mRNA and bin81.fa_assembly.RAST.CDS.701_mRNA and bin81.fa_assembly.RAST.CDS.476 and bin81.fa_assembly.RAST.CDS.476_mRNA and bin81.fa_assembly.RAST.CDS.1554_mRNA and bin81.fa_assembly.RAST.CDS.1554 and bin81.fa_assembly.RAST.CDS.94 and bin81.fa_assembly.RAST.CDS.1771 and bin81.fa_assembly.RAST.CDS.1466_mRNA and bin81.fa_assembly.RAST.CDS.1861_mRNA and bin81.fa_assembly.RAST.CDS.285 and bin81.fa_assembly.RAST.CDS.115_mRNA and bin81.fa_assembly.RAST.CDS.422 and bin81.fa_assembly.RAST.CDS.1861 and bin81.fa_assembly.RAST.CDS.191 and bin81.fa_assembly.RAST.CDS.1560 and bin81.fa_assembly.RAST.CDS.1560_mRNA.
- 2 H+ + Diisotetradecanoylphosphatidylserine -> CO2 + Diisotetradecanoylphosphatidylethanolamine in the cytosol. isotetradecanoyl-phosphatidylserine decarboxylase (EC 4.1.1.65), encoded by bin81.fa_assembly.RAST.CDS.1943_mRNA and bin81.fa_assembly.RAST.CDS.1943.
- fa4coa + 1-anteisopentadecanoyl-sn-glycerol 3-phosphate -> CoA + H+ + 1,2-dianteisopentadecanoyl-sn-glycerol 3-phosphate in the cytosol. anteisopentadecanoyl-1-acylglycerol-3-phosphate O-acyltransferase (EC 2.3.1.51), encoded by bin81.fa_assembly.RAST.CDS.369.
- H2O + trdox + Peptide-L-methionine <-> trdrd + Peptide-L-methionine (R)-S-oxide in the cytosol. peptide-methionine:thioredoxin-disulfide S-oxidoreductase (EC 1.8.4.12), encoded by bin81.fa_assembly.RAST.CDS.798_mRNA and bin81.fa_assembly.RAST.CDS.798.
- 2 H+ + Dianteisoheptadecanoylphosphatidylserine -> CO2 + Dianteisoheptadecanoylphosphatidylethanolamine in the cytosol. anteisoheptadecanoyl-phosphatidylserine decarboxylase (EC 4.1.1.65), encoded by bin81.fa_assembly.RAST.CDS.1943_mRNA and bin81.fa_assembly.RAST.CDS.1943.
- fa3coa + 1-isopentadecanoyl-sn-glycerol 3-phosphate -> CoA + H+ + 1,2-diisopentadecanoyl-sn-glycerol 3-phosphate in the cytosol. isopentadecanoyl-1-acylglycerol-3-phosphate O-acyltransferase (EC 2.3.1.51), encoded by bin81.fa_assembly.RAST.CDS.369.
- CoA + Indolepyruvate + Oxidizedferredoxin <-> CO2 + S-2-(Indol-3-yl)acetyl-CoA + Reducedferredoxin in the cytosol. 3-(indol-3-yl)pyruvate:ferredoxin oxidoreductase (decarboxylating,CoA-indole-acetylating) (EC 1.2.7.8), encoded by bin81.fa_assembly.RAST.CDS.1178_mRNA and bin81.fa_assembly.RAST.CDS.1179_mRNA and bin81.fa_assembly.RAST.CDS.1178 and bin81.fa_assembly.RAST.CDS.1179.
- H+ + Myristoyl-CoA + 1-tetradecanoyl-sn-glycerol 3-phosphate -> CoA + 1,2-ditetradecanoyl-sn-glycerol 3-phosphate in the cytosol. myristoyl-1-acylglycerol-3-phosphate O-acyltransferase (EC 2.3.1.51), encoded by bin81.fa_assembly.RAST.CDS.369.
- NADPH + H+ + 6-methyl-3-oxo-heptanoyl-ACP <-> NADP + 6-methyl-3-hydroxy-heptanoyl-ACP in the cytosol. 6-methyl-3-oxo-heptanoyl-ACP:NADP+ oxidoreductase (EC 1.1.1.0), encoded by bin81.fa_assembly.RAST.CDS.170_mRNA and bin81.fa_assembly.RAST.CDS.170.
- Phosphate + Glycogen <-> Glucose-1-phosphate + glycogen(n-1) in the cytosol. 1,4-alpha-glucan-branching enzyme, encoded by bin81.fa_assembly.RAST.CDS.1465_mRNA and bin81.fa_assembly.RAST.CDS.1465.
- 0.524496 ATP + 0.644609 GTP + 0.400378 CTP + 0.432409 UTP -> mRNA + 2.00189 PPi in the cytosol. mRNA synthesis, encoded by bin81.fa_assembly.RAST.CDS.286 and bin81.fa_assembly.RAST.CDS.1720_mRNA and bin81.fa_assembly.RAST.CDS.1860 and bin81.fa_assembly.RAST.CDS.114 and bin81.fa_assembly.RAST.CDS.1061 and bin81.fa_assembly.RAST.CDS.1720 and bin81.fa_assembly.RAST.CDS.1346_mRNA and bin81.fa_assembly.RAST.CDS.1027_mRNA and bin81.fa_assembly.RAST.CDS.286_mRNA and bin81.fa_assembly.RAST.CDS.1860_mRNA and bin81.fa_assembly.RAST.CDS.114_mRNA and bin81.fa_assembly.RAST.CDS.1061_mRNA and bin81.fa_assembly.RAST.CDS.1346 and bin81.fa_assembly.RAST.CDS.1027.
- 2 H+ + Diisoheptadecanoylphosphatidylserine -> CO2 + Diisoheptadecanoylphosphatidylethanolamine in the cytosol. isoheptadecanoyl-phosphatidylserine decarboxylase (EC 4.1.1.65), encoded by bin81.fa_assembly.RAST.CDS.1943_mRNA and bin81.fa_assembly.RAST.CDS.1943.
- NADPH + H+ + 8-methyl-3-oxo-decanoyl-ACP <-> NADP + 8-methyl-3-hydroxy-decanoyl-ACP in the cytosol. 8-methyl-3-oxo-decanoyl-ACP:NADP+ oxidoreductase (EC 1.1.1.0), encoded by bin81.fa_assembly.RAST.CDS.170_mRNA and bin81.fa_assembly.RAST.CDS.170.
- NADPH + H+ + 4-methyl-3-oxo-hexanoyl-ACP <-> NADP + 4-methyl-3-hydroxy-hexanoyl-ACP in the cytosol. 4-methyl-3-oxo-hexanoyl-ACP:NADP+ oxidoreductase (EC 1.1.1.0), encoded by bin81.fa_assembly.RAST.CDS.170_mRNA and bin81.fa_assembly.RAST.CDS.170.
- H2O + Cystathionine -> NH3 + Pyruvate + Homocysteine in the cytosol. Cystathionine L-homocysteine-lyase (deaminating) (EC 4.4.1.8), encoded by bin81.fa_assembly.RAST.CDS.1111_mRNA and bin81.fa_assembly.RAST.CDS.1111.
- NADPH + H+ + 10-methyl-3-oxo-dodecanoyl-ACP <-> NADP + 10-methyl-3-hydroxy-dodecanoyl-ACP in the cytosol. 10-methyl-3-oxo-dodecanoyl-ACP:NADP+ oxidoreductase (EC 1.1.1.0), encoded by bin81.fa_assembly.RAST.CDS.170_mRNA and bin81.fa_assembly.RAST.CDS.170.
- NADPH + H+ + 12-methyl-3-oxo-tridecanoyl-ACP <-> NADP + 12-methyl-3-hydroxy-tridecanoyl-ACP in the cytosol. 12-methyl-3-oxo-tridecanoyl-ACP:NADP+ oxidoreductase (EC 1.1.1.0), encoded by bin81.fa_assembly.RAST.CDS.170_mRNA and bin81.fa_assembly.RAST.CDS.170.
- Palmitoyl-CoA + 1-hexadecanoyl-sn-glycerol 3-phosphate -> CoA + 1,2-dihexadecanoyl-sn-glycerol 3-phosphate in the cytosol. palmitoyl-1-acylglycerol-3-phosphate O-acyltransferase (EC 2.3.1.51), encoded by bin81.fa_assembly.RAST.CDS.369.
- Formate + 2 H+ + Oxidized-Factor-F420 <-> CO2 + Reduced-Factor-F420 in the cytosol. [c0] (EC 1.17.98.3), encoded by bin81.fa_assembly.RAST.CDS.53 and bin81.fa_assembly.RAST.CDS.53_mRNA.
- Isopentenyldiphosphate + trans,trans,cis-Geranylgeranyl diphosphate -> PPi + H+ + ditrans,dicis-Pentaprenyl diphosphate in the cytosol. trans,trans,cis-geranylgeranyl-diphosphate:isopentenyl-diphosphategeranylgeranylcistransferase (EC 2.5.1.-, 2.5.1.31), encoded by bin81.fa_assembly.RAST.CDS.1392 and bin81.fa_assembly.RAST.CDS.1392_mRNA.
- Isopentenyldiphosphate + ditrans,dicis-Pentaprenyl diphosphate -> PPi + H+ + ditrans,tricis-Hexaprenyl diphosphate in the cytosol. ditrans,dicis-pentaprenyl-diphosphate:isopentenyl-diphosphatepentaprenylcistransferase (EC 2.5.1.-, 2.5.1.31), encoded by bin81.fa_assembly.RAST.CDS.1392 and bin81.fa_assembly.RAST.CDS.1392_mRNA.
- Isopentenyldiphosphate + ditrans,tricis-Hexaprenyl diphosphate -> PPi + H+ + ditrans,tetracis-Heptaprenyl diphosphate in the cytosol. ditrans,tricis-hexaprenyl-diphosphate:isopentenyl-diphosphatehexaprenylcistransferase (EC 2.5.1.-, 2.5.1.31), encoded by bin81.fa_assembly.RAST.CDS.1392 and bin81.fa_assembly.RAST.CDS.1392_mRNA.
- Isopentenyldiphosphate + ditrans,tetracis-Heptaprenyl diphosphate -> PPi + H+ + ditrans,pentacis-Octaprenyl diphosphate in the cytosol. ditrans,tetracis-heptaprenyl-diphosphate:isopentenyl-diphosphateheptaprenylcistransferase (EC 2.5.1.-, 2.5.1.31), encoded by bin81.fa_assembly.RAST.CDS.1392 and bin81.fa_assembly.RAST.CDS.1392_mRNA.
- Isopentenyldiphosphate + ditrans,pentacis-Octaprenyl diphosphate -> PPi + H+ + ditrans,hexacis-Nonaprenyl diphosphate in the cytosol. ditrans,pentacis-octaprenyl-diphosphate:isopentenyl-diphosphateoctaprenylcistransferase (EC 2.5.1.-, 2.5.1.31), encoded by bin81.fa_assembly.RAST.CDS.1392 and bin81.fa_assembly.RAST.CDS.1392_mRNA.
- Isopentenyldiphosphate + ditrans,hexacis-Nonaprenyl diphosphate -> PPi + H+ + all trans Decaprenyl diphosphate in the cytosol. ditrans,hexacis-nonaprenyl-diphosphate:isopentenyl-diphosphatenonaprenylcistransferase (EC 2.5.1.-, 2.5.1.31), encoded by bin81.fa_assembly.RAST.CDS.1392 and bin81.fa_assembly.RAST.CDS.1392_mRNA.
- Isopentenyldiphosphate + all trans Decaprenyl diphosphate -> PPi + H+ + Bactoprenyl diphosphate in the cytosol. di-trans,poly-cis-decaprenyl-diphosphate:isopentenyl-diphosphate undecaprenylcistransferase (EC 2.5.1.-, 2.5.1.31), encoded by bin81.fa_assembly.RAST.CDS.1392 and bin81.fa_assembly.RAST.CDS.1392_mRNA.
- H2O + 5-Hydroxyisourate -> CO2 + H+ + (R)-Allantoin in the cytosol. rxn04132, no gene assigned.
- H2O + 5-Hydroxyisourate -> CO2 + H+ + Allantoin in the cytosol. rxn04133, no gene assigned.
- NH3 + Glyoxalate -> H2O + Iminoglycine in the cytosol. RXN-13329, no gene assigned.
- S-Adenosyl-L-methionine + Putrescine -> CO2 + 5-Methylthioadenosine + Spermidine in the cytosol. Spermidine synthase, no gene assigned.
- all-trans-Heptaprenyl diphosphate + Isopentenyldiphosphate -> Farnesylfarnesylgeraniol + PPi + H+ in the cytosol. rxn12008 (EC 2.5.1.-), no gene assigned.
- 2 Phosphatidylglycerol dioctadecanoyl -> Glycerol + Stearoylcardiolipin (B. subtilis) in the cytosol. stearoyl-cardiolipin synthase, no gene assigned.
- FADH2 + Glutaconyl-1-CoA -> Glutaryl-CoA + FAD + H+ in the cytosol. glutaryl-coa dehydrogenase, no gene assigned.

Genes: bin81.fa_assembly.RAST.CDS.75, bin81.fa_assembly.RAST.CDS.1393, bin81.fa_assembly.RAST.CDS.1393_mRNA, bin81.fa_assembly.RAST.CDS.224_mRNA, bin81.fa_assembly.RAST.CDS.224, bin81.fa_assembly.RAST.CDS.369, bin81.fa_assembly.RAST.CDS.1057_mRNA, bin81.fa_assembly.RAST.CDS.1057, bin81.fa_assembly.RAST.CDS.980_mRNA, bin81.fa_assembly.RAST.CDS.980, bin81.fa_assembly.RAST.CDS.170_mRNA, bin81.fa_assembly.RAST.CDS.170, bin81.fa_assembly.RAST.CDS.1324, bin81.fa_assembly.RAST.CDS.1324_mRNA, bin81.fa_assembly.RAST.CDS.1187, bin81.fa_assembly.RAST.CDS.1187_mRNA, bin81.fa_assembly.RAST.CDS.1392, bin81.fa_assembly.RAST.CDS.1392_mRNA, bin81.fa_assembly.RAST.CDS.1943_mRNA, bin81.fa_assembly.RAST.CDS.1943, bin81.fa_assembly.RAST.CDS.1617, bin81.fa_assembly.RAST.CDS.1617_mRNA, bin81.fa_assembly.RAST.CDS.1527_mRNA, bin81.fa_assembly.RAST.CDS.1527, bin81.fa_assembly.RAST.CDS.1677_mRNA, bin81.fa_assembly.RAST.CDS.1677, bin81.fa_assembly.RAST.CDS.838_mRNA, bin81.fa_assembly.RAST.CDS.1062_mRNA, bin81.fa_assembly.RAST.CDS.1052_mRNA, bin81.fa_assembly.RAST.CDS.732_mRNA, bin81.fa_assembly.RAST.CDS.1603, bin81.fa_assembly.RAST.CDS.283, bin81.fa_assembly.RAST.CDS.1059_mRNA, bin81.fa_assembly.RAST.CDS.839_mRNA, bin81.fa_assembly.RAST.CDS.748_mRNA, bin81.fa_assembly.RAST.CDS.1047, bin81.fa_assembly.RAST.CDS.1036_mRNA, bin81.fa_assembly.RAST.CDS.366_mRNA, bin81.fa_assembly.RAST.CDS.1059, bin81.fa_assembly.RAST.CDS.1040_mRNA, bin81.fa_assembly.RAST.CDS.1529, bin81.fa_assembly.RAST.CDS.90, bin81.fa_assembly.RAST.CDS.68, bin81.fa_assembly.RAST.CDS.599_mRNA, bin81.fa_assembly.RAST.CDS.329_mRNA, bin81.fa_assembly.RAST.CDS.2038, bin81.fa_assembly.RAST.CDS.737_mRNA, bin81.fa_assembly.RAST.CDS.1065_mRNA, bin81.fa_assembly.RAST.CDS.950, bin81.fa_assembly.RAST.CDS.1046_mRNA, bin81.fa_assembly.RAST.CDS.1920_mRNA, bin81.fa_assembly.RAST.CDS.733_mRNA, bin81.fa_assembly.RAST.CDS.1035_mRNA, bin81.fa_assembly.RAST.CDS.90_mRNA, bin81.fa_assembly.RAST.CDS.1825_mRNA, bin81.fa_assembly.RAST.CDS.456_mRNA, bin81.fa_assembly.RAST.CDS.1529_mRNA, bin81.fa_assembly.RAST.CDS.1042_mRNA, bin81.fa_assembly.RAST.CDS.1050, bin81.fa_assembly.RAST.CDS.1826, bin81.fa_assembly.RAST.CDS.950_mRNA, bin81.fa_assembly.RAST.CDS.1043, bin81.fa_assembly.RAST.CDS.1028, bin81.fa_assembly.RAST.CDS.366, bin81.fa_assembly.RAST.CDS.768_mRNA, bin81.fa_assembly.RAST.CDS.316, bin81.fa_assembly.RAST.CDS.1039, bin81.fa_assembly.RAST.CDS.748, bin81.fa_assembly.RAST.CDS.395, bin81.fa_assembly.RAST.CDS.122_mRNA, bin81.fa_assembly.RAST.CDS.839, bin81.fa_assembly.RAST.CDS.1051, bin81.fa_assembly.RAST.CDS.1064_mRNA, bin81.fa_assembly.RAST.CDS.329, bin81.fa_assembly.RAST.CDS.1045_mRNA, bin81.fa_assembly.RAST.CDS.1010, bin81.fa_assembly.RAST.CDS.1041_mRNA, bin81.fa_assembly.RAST.CDS.838, bin81.fa_assembly.RAST.CDS.1398_mRNA, bin81.fa_assembly.RAST.CDS.1060, bin81.fa_assembly.RAST.CDS.595_mRNA, bin81.fa_assembly.RAST.CDS.1047_mRNA, bin81.fa_assembly.RAST.CDS.1045, bin81.fa_assembly.RAST.CDS.1043_mRNA, bin81.fa_assembly.RAST.CDS.1036, bin81.fa_assembly.RAST.CDS.886_mRNA, bin81.fa_assembly.RAST.CDS.1031, bin81.fa_assembly.RAST.CDS.1035, bin81.fa_assembly.RAST.CDS.1037, bin81.fa_assembly.RAST.CDS.1039_mRNA, bin81.fa_assembly.RAST.CDS.1825, bin81.fa_assembly.RAST.CDS.1046, bin81.fa_assembly.RAST.CDS.282, bin81.fa_assembly.RAST.CDS.1054, bin81.fa_assembly.RAST.CDS.1048, bin81.fa_assembly.RAST.CDS.1058_mRNA, bin81.fa_assembly.RAST.CDS.1038_mRNA, bin81.fa_assembly.RAST.CDS.1064, bin81.fa_assembly.RAST.CDS.358_mRNA, bin81.fa_assembly.RAST.CDS.1049, bin81.fa_assembly.RAST.CDS.1031_mRNA, bin81.fa_assembly.RAST.CDS.1029, bin81.fa_assembly.RAST.CDS.1054_mRNA, bin81.fa_assembly.RAST.CDS.1062, bin81.fa_assembly.RAST.CDS.1826_mRNA, bin81.fa_assembly.RAST.CDS.1687_mRNA, bin81.fa_assembly.RAST.CDS.1918, bin81.fa_assembly.RAST.CDS.886, bin81.fa_assembly.RAST.CDS.837, bin81.fa_assembly.RAST.CDS.595, bin81.fa_assembly.RAST.CDS.43, bin81.fa_assembly.RAST.CDS.1398, bin81.fa_assembly.RAST.CDS.885_mRNA, bin81.fa_assembly.RAST.CDS.599, bin81.fa_assembly.RAST.CDS.729, bin81.fa_assembly.RAST.CDS.43_mRNA, bin81.fa_assembly.RAST.CDS.1052, bin81.fa_assembly.RAST.CDS.1010_mRNA, bin81.fa_assembly.RAST.CDS.282_mRNA, bin81.fa_assembly.RAST.CDS.42, bin81.fa_assembly.RAST.CDS.1037_mRNA, bin81.fa_assembly.RAST.CDS.1687, bin81.fa_assembly.RAST.CDS.122, bin81.fa_assembly.RAST.CDS.1038, bin81.fa_assembly.RAST.CDS.1044_mRNA, bin81.fa_assembly.RAST.CDS.1058, bin81.fa_assembly.RAST.CDS.42_mRNA, bin81.fa_assembly.RAST.CDS.1065, bin81.fa_assembly.RAST.CDS.1920, bin81.fa_assembly.RAST.CDS.1028_mRNA, bin81.fa_assembly.RAST.CDS.1918_mRNA, bin81.fa_assembly.RAST.CDS.316_mRNA, bin81.fa_assembly.RAST.CDS.737, bin81.fa_assembly.RAST.CDS.203_mRNA, bin81.fa_assembly.RAST.CDS.395_mRNA, bin81.fa_assembly.RAST.CDS.885, bin81.fa_assembly.RAST.CDS.588, bin81.fa_assembly.RAST.CDS.1042, bin81.fa_assembly.RAST.CDS.1044, bin81.fa_assembly.RAST.CDS.588_mRNA, bin81.fa_assembly.RAST.CDS.733, bin81.fa_assembly.RAST.CDS.768, bin81.fa_assembly.RAST.CDS.1049_mRNA, bin81.fa_assembly.RAST.CDS.203, bin81.fa_assembly.RAST.CDS.1040, bin81.fa_assembly.RAST.CDS.2037, bin81.fa_assembly.RAST.CDS.358, bin81.fa_assembly.RAST.CDS.1041, bin81.fa_assembly.RAST.CDS.1050_mRNA, bin81.fa_assembly.RAST.CDS.1051_mRNA, bin81.fa_assembly.RAST.CDS.456, bin81.fa_assembly.RAST.CDS.901, bin81.fa_assembly.RAST.CDS.1029_mRNA, bin81.fa_assembly.RAST.CDS.732, bin81.fa_assembly.RAST.CDS.1163_mRNA, bin81.fa_assembly.RAST.CDS.1254_mRNA, bin81.fa_assembly.RAST.CDS.1254, bin81.fa_assembly.RAST.CDS.1163, bin81.fa_assembly.RAST.CDS.1243, bin81.fa_assembly.RAST.CDS.1466, bin81.fa_assembly.RAST.CDS.191_mRNA, bin81.fa_assembly.RAST.CDS.1340_mRNA, bin81.fa_assembly.RAST.CDS.115, bin81.fa_assembly.RAST.CDS.288, bin81.fa_assembly.RAST.CDS.1915, bin81.fa_assembly.RAST.CDS.1243_mRNA, bin81.fa_assembly.RAST.CDS.1915_mRNA, bin81.fa_assembly.RAST.CDS.422_mRNA, bin81.fa_assembly.RAST.CDS.94_mRNA, bin81.fa_assembly.RAST.CDS.701, bin81.fa_assembly.RAST.CDS.341, bin81.fa_assembly.RAST.CDS.341_mRNA, bin81.fa_assembly.RAST.CDS.1340, bin81.fa_assembly.RAST.CDS.285_mRNA, bin81.fa_assembly.RAST.CDS.1771_mRNA, bin81.fa_assembly.RAST.CDS.288_mRNA, bin81.fa_assembly.RAST.CDS.701_mRNA, bin81.fa_assembly.RAST.CDS.476, bin81.fa_assembly.RAST.CDS.476_mRNA, bin81.fa_assembly.RAST.CDS.1554_mRNA, bin81.fa_assembly.RAST.CDS.1554, bin81.fa_assembly.RAST.CDS.94, bin81.fa_assembly.RAST.CDS.1771, bin81.fa_assembly.RAST.CDS.1466_mRNA, bin81.fa_assembly.RAST.CDS.1861_mRNA, bin81.fa_assembly.RAST.CDS.285, bin81.fa_assembly.RAST.CDS.115_mRNA, bin81.fa_assembly.RAST.CDS.422, bin81.fa_assembly.RAST.CDS.1861, bin81.fa_assembly.RAST.CDS.191, bin81.fa_assembly.RAST.CDS.1560, bin81.fa_assembly.RAST.CDS.1560_mRNA, bin81.fa_assembly.RAST.CDS.1592, bin81.fa_assembly.RAST.CDS.1590, bin81.fa_assembly.RAST.CDS.694_mRNA, bin81.fa_assembly.RAST.CDS.1588_mRNA, bin81.fa_assembly.RAST.CDS.1590_mRNA, bin81.fa_assembly.RAST.CDS.1588, bin81.fa_assembly.RAST.CDS.694, bin81.fa_assembly.RAST.CDS.798_mRNA, bin81.fa_assembly.RAST.CDS.798, bin81.fa_assembly.RAST.CDS.1178_mRNA, bin81.fa_assembly.RAST.CDS.1179_mRNA, bin81.fa_assembly.RAST.CDS.1178, bin81.fa_assembly.RAST.CDS.1179, bin81.fa_assembly.RAST.CDS.1465_mRNA, bin81.fa_assembly.RAST.CDS.1465, bin81.fa_assembly.RAST.CDS.1620, bin81.fa_assembly.RAST.CDS.286, bin81.fa_assembly.RAST.CDS.1720_mRNA, bin81.fa_assembly.RAST.CDS.1860, bin81.fa_assembly.RAST.CDS.114, bin81.fa_assembly.RAST.CDS.1061, bin81.fa_assembly.RAST.CDS.1720, bin81.fa_assembly.RAST.CDS.1346_mRNA, bin81.fa_assembly.RAST.CDS.1027_mRNA, bin81.fa_assembly.RAST.CDS.286_mRNA, bin81.fa_assembly.RAST.CDS.1860_mRNA, bin81.fa_assembly.RAST.CDS.114_mRNA, bin81.fa_assembly.RAST.CDS.1061_mRNA, bin81.fa_assembly.RAST.CDS.1346, bin81.fa_assembly.RAST.CDS.1027, bin81.fa_assembly.RAST.CDS.1111_mRNA, bin81.fa_assembly.RAST.CDS.1111, bin81.fa_assembly.RAST.CDS.53, bin81.fa_assembly.RAST.CDS.53_mRNA